# Vancomycin resistance - Buchnera aphidicola 5A (Acyrthosiphon pisum)
KEGG pathway bap01502
Organism: Buchnera aphidicola 5A (Acyrthosiphon pisum) (Prokaryotes > Bacteria > Enterobacteria > Buchnera)
Derived from the reference map by orthology, which does not show that the pathway is active here.
Class: Human Diseases > Drug resistance: antimicrobial

## Genes
  mraY (BUAP5A_215): phospho-N-acetylmuramoyl-pentapeptide-transferase [K01000; EC 2.7.8.13]
  murF (BUAP5A_216): UDP-N-acetylmuramoyl-tripeptide--D-alanyl-D-alanine ligase [K01929; EC 6.3.2.10]
  murG (BUAP5A_212): UDP-N-acetylglucosamine--N-acetylmuramyl-(pentapeptide) pyrophosphoryl-undecaprenol N-acetylglucosamine transferase [K02563; EC 2.4.1.227]
